One subsystem of Path2Models BMID000000140674, a genome-scale metabolic model of Methanospirillum hungatei JF-1 (strain ATCC 27890 / DSM 864 / NBRC 100397 / JF-1): 38 reactions and 56 genes.
The model assigns no subsystems; reactions are grouped by the KEGG pathway of their KEGG reaction, so a group may be only a fragment of its pathway. Arrows are two-way because the pipeline did not curate directions.

reaction | equation | compartment | EC | gene rule | PMID
Magnesium-protoporphyrin IX chelatase | H2O + ATP + Mg(2+) + Protoporphyrin <-> 3 H(+) + ADP + phosphate + Mg-protoporphyrin | intracellular | 6.6.1.1 | MHUN_RS01430 [Mhun_0275] or MHUN_RS17030 [Mhun_0276] or MHUN_RS01510 [Mhun_0291] or MetaCyc_GH0L_283_MONOMER or MetaCyc_GH0L_284_MONOMER or MetaCyc_GH0L_299_MONOMER | -
porphobilinogen:(4-[2-carboxyethyl]-3-[carboxymethyl]pyrrol-2-yl)methyltransferase (hydrolysing) | H2O + 4 porphobilinogen(1-) <-> 4 NH4(+) + preuroporphyrinogen(8-) | intracellular | 2.5.1.61, 4.2.1.24, 4.3.1.8 | hemC [Mhun_2559] | -
Hydroxymethylbilane hydro-lyase(cyclizing) | H2O + uroporphyrinogen III(8-) <-> preuroporphyrinogen(8-) | intracellular | 4.2.1.75 | MHUN_RS11795 [Mhun_2267] | -
5-aminolevulinate hydro-lyase (adding 5-aminolevulinate and cyclizing; porphobilinogen-forming) | H(+) + 2 H2O + porphobilinogen(1-) <-> 2 5-aminolevulinate | intracellular | 4.2.1.24 | hemB [Mhun_2561] or MetaCyc_GH0L_2598_MONOMER | -
(S)-4-Amino-5-oxopentanoate 4,5-aminomutase | 5-aminolevulinate <-> (S)-4-amino-5-oxopentanoic acid zwitterion | intracellular | 5.4.3.8 | hemL [Mhun_2560] or MetaCyc_GH0L_2597_MONOMER | -
L-glutamate-semialdehyde: NADP+ oxidoreductase(L-glutamyl-tRNA(Glu)-forming) | H(+) + NADPH + L-glutamyl-tRNA(Glu) <-> (S)-4-amino-5-oxopentanoic acid zwitterion + NADP(+) + tRNA(Glu) | intracellular | 1.2.1.70 | hemA [Mhun_2562] or MetaCyc_GH0L_2599_MONOMER | -
L-glutamate:tRNA(Glu) ligase (AMP-forming) | ATP + L-glutamate + tRNA(Glu) <-> diphosphate(3-) + AMP + L-glutamyl-tRNA(Glu) | intracellular | 6.1.1.17, 6.1.1.24 | MHUN_RS15080 [Mhun_2885] or MetaCyc_GH0L_2928_MONOMER | -
R05222 | H(+) + GTP + adenosylcobinamide phosphate(1-) <-> diphosphate(3-) + adenosylcobinamide-GDP | intracellular | 2.7.7.62 | MetaCyc_GH0L_956_MONOMER | -
R05223 | H(+) + GMP(3-) + adenosylcobalamin <-> adenosylcobinamide-GDP + alpha-ribazole | intracellular | 2.7.8.26 | cobS [Mhun_1590] or MetaCyc_GH0L_1610_MONOMER | -
R04594 | alpha-ribazole + phosphate <-> alpha-ribazole 5'-phosphate(2-) + H2O | intracellular | 3.1.3.73 | - | -
Nicotinate-nucleotide:dimethylbenzimidazole phospho-D-ribosyltransferase | H(+) + alpha-ribazole 5'-phosphate(2-) + nicotinate <-> 5,6-dimethylbenzimidazole + nicotinate beta-D-ribonucleotide | intracellular | 2.4.2.21 | - | -
S-Adenosyl-L-methionine:uroporphyrin-III C-methyltransferase | H(+) + 2 H(+) + siroheme <-> Fe(2+) + sirohydrochlorin | intracellular | 4.99.1.4 | MHUN_RS13365 [Mhun_2563] or MetaCyc_GH0L_2600_MONOMER | -
Fe(II):oxygen oxidoreductase | 4 H(+) + 4 Fe(2+) + dioxygen <-> 4 Fe(3+) + 2 H2O | intracellular | 1.16.3.1 | MHUN_RS00240 [Mhun_0044] | -
S-Adenosyl-L-methionine:uroporphyrin-III C-methyltransferase | H(+) + NADH(2-) + sirohydrochlorin <-> NAD(+) + dihydrosirohydrochlorin | intracellular | 1.3.1.76, 2.1.1.107 | MHUN_RS13365 [Mhun_2563] | -
S-adenosyl-L-methionine:uroporphyrin-III C-methyltransferase | H(+) + 2 S-adenosyl-L-homocysteine + dihydrosirohydrochlorin <-> 2 S-adenosyl-L-methionine + uroporphyrinogen III(8-) | intracellular | 2.1.1.107 | cobA [Mhun_2558] | -
S-adenosyl-L-methionine:cobalt-factor-II C20-methyltransferase | H(+) + S-adenosyl-L-homocysteine + cobalt-factor III <-> S-adenosyl-L-methionine + cobalt-sirohydrochlorin | intracellular | 2.1.1.151 | MHUN_RS16790 [Mhun_3210] | -
R05809 | S-adenosyl-L-homocysteine + cobalt-precorrin 4 <-> S-adenosyl-L-methionine + cobalt-precorrin 3 | intracellular | 2.1.1.131 | cobJ [Mhun_3213] | -
cobalt-precorrin-4 methyltransferase | H(+) + S-adenosyl-L-homocysteine + cobalt-precorrin 5 <-> S-adenosyl-L-methionine + cobalt-precorrin 4 | intracellular | 2.1.1.133 | cobM [Mhun_3211] | -
R07774 | CO(2) + S-adenosyl-L-homocysteine + cobalt-precorrin-7 <-> S-adenosyl-L-methionine + cobalt-dihydro-precorrin 6 | intracellular | 2.1.1.- | MHUN_RS16820 [Mhun_3216] | -
S-adenosyl-L-methionine:precorrin-7 C15-methyltransferase (C-12-decarboxylating) | H(+) + S-adenosyl-L-homocysteine + cobalt-precorrin-8X <-> S-adenosyl-L-methionine + cobalt-precorrin-7 | intracellular | 2.1.1.196 | MHUN_RS16785 [Mhun_3209] | -
S-adenosyl-L-methionine:precorrin-4 C20-methyltransferase | H(+) + precorrin-3A(7-) + S-adenosyl-L-homocysteine <-> S-adenosyl-L-methionine + dihydrosirohydrochlorin | intracellular | 2.1.1.130 | MHUN_RS16790 [Mhun_3210] | -
S-adenosyl-L-methionine:precorrin-3B C17-methyltransferase | 2 H(+) + precorrin-4(8-) + S-adenosyl-L-homocysteine <-> precorrin-3B(7-) + S-adenosyl-L-methionine | intracellular | 2.1.1.131 | cobJ [Mhun_3213] | -
S-adenosyl-L-methionine:precorrin-4 C11 methyltransferase | H(+) + precorrin-5(8-) + S-adenosyl-L-homocysteine <-> precorrin-4(8-) + S-adenosyl-L-methionine | intracellular | 2.1.1.133 | cobM [Mhun_3211] or MetaCyc_GH0L_3268_MONOMER | -
S-adenosyl-L-methionine:cobalt-precorrin-5B (C1)-methyltransferase | 2 H(+) + S-adenosyl-L-homocysteine + cobalt-precorrin-6A <-> S-adenosyl-L-methionine + Cobalt-precorrin 5B | intracellular | 2.1.1.195 | MHUN_RS16815 [Mhun_3215] | -
cobalt-precorrin 5A acylhydrolase | H(+) + acetaldehyde + Cobalt-precorrin 5B <-> 2 H(+) + H2O + cobalt-precorrin 5 | intracellular | 3.7.1.12 | cbiG [Mhun_3212] | -
sirohydrochlorin cobalt-lyase | H(+) + cobalt-sirohydrochlorin <-> Co(2+) + sirohydrochlorin | intracellular | 4.99.1.3 | MHUN_RS01385 [Mhun_0266] or cfbA [Mhun_0668] or MetaCyc_GH0L_274_MONOMER or MetaCyc_GH0L_682_MONOMER | -
hydrogenobyrinic-acid-a,c-diamide:cobalt cobalt-ligase (ADP-forming) | H2O + ATP + Co(2+) + hydrogenobyrinate a,c-diamide <-> 3 H(+) + ADP + phosphate + cob(II)yrinic acid a,c diamide(4-) | intracellular | 6.6.1.2 | cobN [Mhun_0282] or cobN [Mhun_0292] or MetaCyc_GH0L_290_MONOMER or MetaCyc_GH0L_300_MONOMER | -
cobyrinate:L-glutamine amido-ligase (ADP-forming) | 2 H(+) + 2 ADP + 2 L-glutamate + 2 phosphate + cob(II)yrinic acid a,c diamide(4-) <-> cob(II)yrinate(6-) + 2 H2O + 2 ATP + 2 L-glutamine zwitterion | intracellular | 6.3.5.11 | cfbB [Mhun_0671] or MHUN_RS06070 [Mhun_1157] | -
R05814 | cob(II)yrinate(6-) <-> cobalt-precorrin-8X | intracellular | 5.4.1.2 | MHUN_RS16810 [Mhun_3214] | -
R05224 | 2 H2O + 2 ATP + 2 L-glutamine zwitterion + hydrogenobyrinate <-> 2 H(+) + 2 ADP + 2 L-glutamate + 2 phosphate + hydrogenobyrinate a,c-diamide | intracellular | 6.3.5.9 | cfbB [Mhun_0671] or MHUN_RS06070 [Mhun_1157] or MetaCyc_GH0L_252_MONOMER or MetaCyc_GH0L_685_MONOMER or MetaCyc_GH0L_707_MONOMER or MetaCyc_GH0L_1182_MONOMER or MetaCyc_GH0L_1304_MONOMER or MetaCyc_GH0L_2184_MONOMER or MetaCyc_GH0L_2185_MONOMER | -
R05225 | 4 H(+) + 4 ADP + adenosylcobyrate + 4 L-glutamate + 4 phosphate <-> adenosylcob(III)yrinate a,c-diamide + 4 H2O + 4 ATP + 4 L-glutamine zwitterion | intracellular | 6.3.5.10 | MHUN_RS15225 [Mhun_2912] or MetaCyc_GH0L_2957_MONOMER | -
ATP:cob(I)yrinic acid-a,c-diamide Cobeta-adenosyltransferase | H(+) + ATP + Cob(I)yrinate a,c diamide <-> adenosylcob(III)yrinate a,c-diamide + triphosphate(4-) | intracellular | 2.5.1.17 | MHUN_RS01475 [Mhun_0284] | -
ATP:cobinamide Cobeta-adenosyltransferase | H(+) + cob(I)inamide + ATP <-> triphosphate(4-) + adenosylcobinamide | intracellular | 2.5.1.17 | MHUN_RS01475 [Mhun_0284] or MetaCyc_GH0L_292_MONOMER | -
adenosylcobinamide amidohydrolase | H2O + adenosylcobinamide <-> (2R)-2-hydroxypropylammonium + adenosylcobyrate | intracellular | 3.5.1.90 | MHUN_RS13265 [Mhun_2543] or cbiB [Mhun_2321] | -
adenosylcobyric acid:(R)-1-aminopropan-2-ol ligase (ADP-forming) | H(+) + adenosylcobinamide + ADP + phosphate <-> (2R)-2-hydroxypropylammonium + ATP + adenosylcobyrate | intracellular | 6.3.1.10 | cbiB [Mhun_2321] or MHUN_RS13265 [Mhun_2543] | -
adenosylcobyric acid:(R)-1-aminopropan-2-yl phosphate ligase | H(+) + ADP + adenosylcobinamide phosphate(1-) + phosphate <-> (R)-1-ammoniopropan-2-yl phosphate(1-) + ATP + adenosylcobyrate | intracellular | 6.3.1.10 | cbiB [Mhun_2321] or MetaCyc_GH0L_2349_MONOMER | -
ATP:cob(I)alamin Co-beta-adenosyltransferase | H(+) + ATP + cob(I)alamin <-> triphosphate(4-) + adenosylcobalamin | intracellular | 2.5.1.17 | MetaCyc_GH0L_292_MONOMER | -
Precorrin 8X 11,12-methylmutase | H(+) + precorrin-8X(7-) <-> hydrogenobyrinate | intracellular | 5.4.1.2 | MHUN_RS16810 [Mhun_3214] or MetaCyc_GH0L_3271_MONOMER | -

Genes: MHUN_RS00240, MHUN_RS01430, MHUN_RS17030, MHUN_RS01510, MetaCyc_GH0L_283_MONOMER, MetaCyc_GH0L_284_MONOMER, MetaCyc_GH0L_299_MONOMER, MHUN_RS11795, cobA, hemC, hemB, MetaCyc_GH0L_2598_MONOMER, hemL, MetaCyc_GH0L_2597_MONOMER, hemA, MetaCyc_GH0L_2599_MONOMER, MHUN_RS15080, MetaCyc_GH0L_2928_MONOMER, MHUN_RS13365, MetaCyc_GH0L_2600_MONOMER, MHUN_RS01385, cfbA, MetaCyc_GH0L_274_MONOMER, MetaCyc_GH0L_682_MONOMER, MHUN_RS16790, cobJ, cobM, MHUN_RS16820, MHUN_RS16785, MetaCyc_GH0L_3268_MONOMER, MHUN_RS16810, MetaCyc_GH0L_3271_MONOMER, cfbB, MHUN_RS06070, MetaCyc_GH0L_252_MONOMER, MetaCyc_GH0L_685_MONOMER, MetaCyc_GH0L_707_MONOMER, MetaCyc_GH0L_1182_MONOMER, MetaCyc_GH0L_1304_MONOMER, MetaCyc_GH0L_2184_MONOMER, MetaCyc_GH0L_2185_MONOMER, cobN, MetaCyc_GH0L_290_MONOMER, MetaCyc_GH0L_300_MONOMER, MHUN_RS01475, MHUN_RS15225, MetaCyc_GH0L_2957_MONOMER, MHUN_RS13265, cbiB, MetaCyc_GH0L_292_MONOMER, cobS, MetaCyc_GH0L_1610_MONOMER, MetaCyc_GH0L_2349_MONOMER, cbiG, MHUN_RS16815, MetaCyc_GH0L_956_MONOMER

Subsystem: Porphyrin and chlorophyll metabolism